Pathway: Alanine, aspartate and glutamate metabolism - Alkalihalobacillus sp. AL-G
KEGG pathway alkg00250
Organism: Alkalihalobacillus sp. AL-G (Prokaryotes > Bacteria > Bacilli > Alkalihalobacillus)
The steps and any description are KEGG's general ones. This genome's genes are matched to them by orthology.
Only part of this genome's gene assignments is listed here.
Class: Metabolism > Amino acid metabolism

Reactions:
  L-Glutamate <=> Ammonia + 2-Oxoglutarate. L-Glutamate + NAD+ + H2O <=> 2-Oxoglutarate + Ammonia + NADH + H+ (R00243, EC 1.4.1.3). Catalysed by glutamate dehydrogenase (NAD(P)+): MOJ78_06055.
  L-Glutamate <=> Ammonia + 2-Oxoglutarate. L-Glutamate + NADP+ + H2O <=> 2-Oxoglutarate + Ammonia + NADPH + H+ (R00248, EC 1.4.1.13, 1.4.1.3). Catalysed by glutamate dehydrogenase (NAD(P)+): MOJ78_06055; glutamate synthase (NADPH) large chain: gltB (MOJ78_10935).
  L-Glutamine + 2-Oxoglutarate => L-Glutamate. 2 L-Glutamate + NADP+ <=> L-Glutamine + 2-Oxoglutarate + NADPH + H+ (R00114, EC 1.4.1.13). Catalysed by glutamate synthase (NADPH) large chain: gltB.
  L-Glutamate => L-Glutamine. ATP + L-Glutamate + Ammonia <=> ADP + Orthophosphate + L-Glutamine (R00253, EC 6.3.1.2). Catalysed by glutamine synthetase: glnA (MOJ78_10340).
  L-Glutamine => Ammonia + L-Glutamate. L-Glutamine + H2O <=> L-Glutamate + Ammonia (R00256, EC 3.5.1.2, 6.3.5.5). Catalysed by glutaminase: glsA (MOJ78_09110); carbamoyl-phosphate synthase large subunit: carB (MOJ78_09490); phosphoribosylformylglycinamidine synthase subunit PurQ / glutaminase: purQ (MOJ78_02105).
  L-Glutamine => Carbamoyl phosphate. 2 ATP + L-Glutamine + HCO3- + H2O <=> 2 ADP + Orthophosphate + L-Glutamate + Carbamoyl phosphate (R00575, EC 6.3.5.5). Catalysed by carbamoyl-phosphate synthase large subunit: carB.
  L-Glutamine => D-Glucosamine 6-phosphate. L-Glutamine + D-Fructose 6-phosphate <=> L-Glutamate + D-Glucosamine 6-phosphate (R00768, EC 2.6.1.16). Catalysed by glutamine---fructose-6-phosphate transaminase (isomerizing): glmS (MOJ78_01160).
  L-Glutamine => 5-Phosphoribosylamine. 5-Phosphoribosylamine + Diphosphate + L-Glutamate <=> L-Glutamine + 5-Phospho-alpha-D-ribose 1-diphosphate + H2O (R01072, EC 2.4.2.14). Catalysed by amidophosphoribosyltransferase: purF (MOJ78_02115).
  (S)-1-Pyrroline-5-carboxylate <=> L-Glutamate. (S)-1-Pyrroline-5-carboxylate + NAD+ + 2 H2O <=> L-Glutamate + NADH + H+ (R00707, EC 1.2.1.88). Catalysed by 1-pyrroline-5-carboxylate dehydrogenase: pruA (MOJ78_02185).
  (S)-1-Pyrroline-5-carboxylate <=> L-Glutamate. (S)-1-Pyrroline-5-carboxylate + NADP+ + 2 H2O <=> L-Glutamate + NADPH + H+ (R00708, EC 1.2.1.88). Catalysed by 1-pyrroline-5-carboxylate dehydrogenase: pruA.
  Pyruvate => L-Alanine. L-Alanine + NAD+ + H2O <=> Pyruvate + Ammonia + NADH + H+ (R00396, EC 1.4.1.1). Catalysed by alanine dehydrogenase: ald (MOJ78_15270).
  L-Aspartate => Oxaloacetate. L-Aspartate + H2O + Oxygen <=> Oxaloacetate + Ammonia + Hydrogen peroxide (R00357, EC 1.4.3.16). Catalysed by L-aspartate oxidase: nadB (MOJ78_05100).
  L-Aspartate <=> L-Asparagine. ATP + L-Aspartate + L-Glutamine + H2O <=> AMP + Diphosphate + L-Asparagine + L-Glutamate (R00578, EC 6.3.5.4). Catalysed by asparagine synthase (glutamine-hydrolysing): asnB (MOJ78_08235), asnB (MOJ78_16865), asnB (MOJ78_18735).
  N6-(1,2-Dicarboxyethyl)-AMP => Fumarate. N6-(1,2-Dicarboxyethyl)-AMP <=> Fumarate + AMP (R01083, EC 4.3.2.2). Catalysed by adenylosuccinate lyase: purB (MOJ78_02090).
  L-Aspartate => N-(L-Arginino)succinate. ATP + L-Citrulline + L-Aspartate <=> AMP + Diphosphate + N-(L-Arginino)succinate (R01954, EC 6.3.4.5). Catalysed by argininosuccinate synthase: MOJ78_01395.
  N-(L-Arginino)succinate => Fumarate. N-(L-Arginino)succinate <=> Fumarate + L-Arginine (R01086, EC 4.3.2.1). Catalysed by argininosuccinate lyase: argH (MOJ78_01400).
